iIT341 (areias03/tmCOM): Thiamin Biosynthesis
Organism: Helicobacter pylori 26695
4 reactions and 4 genes.

1. phosphomethylpyrimidine kinase (PMPK), EC 2.7.4.7
   ATP + 4-Amino-2-methyl-5-phosphomethylpyrimidine -> 2-Methyl-4-amino-5-hydroxymethylpyrimidine diphosphate + ADP  (cytosol)
   Genes: HP0844

2. thiamine-phosphate diphosphorylase (TMPPP), EC 2.5.1.3
   H+ + 2-Methyl-4-amino-5-hydroxymethylpyrimidine diphosphate + 4-Methyl-5-(2-phosphoethyl)-thiazole -> Diphosphate + Thiamin monophosphate  (cytosol)
   Genes: HP0843

3. thiazole synthesis from xylulose (THZSN)
   L-Tyrosine + L-Cysteine + 1-deoxy-D-xylulose -> H+ + Pyruvate + Ammonium + 4-Hydroxy-benzyl alcohol + H2O + CO2 + 4-Methyl-5-(2-hydroxyethyl)-thiazole  (cytosol)
   Genes: HP0814

4. hydroxyethylthiazole kinase (HETZK), EC 2.7.1.50
   ATP + 4-Methyl-5-(2-hydroxyethyl)-thiazole -> H+ + ADP + 4-Methyl-5-(2-phosphoethyl)-thiazole  (cytosol)
   Genes: HP0845